Starch and sucrose metabolism in Neosartorya fumigata (strain ATCC MYA-4609 / Af293 / CBS 101355 / FGSC A1100)
Subsystem of Path2Models BMID000000141325, a genome-scale metabolic model of Neosartorya fumigata (strain ATCC MYA-4609 / Af293 / CBS 101355 / FGSC A1100). It holds 31 reactions and 77 genes.
The model assigns no subsystems; reactions are grouped by the KEGG pathway of their KEGG reaction, so a group may be only a fragment of its pathway. Arrows are two-way because the pipeline did not curate directions.

1. alpha-D-Glucose 6-phosphate ketol-isomerase (MNXR35757_i), EC 5.3.1.9
   beta-D-fructofuranose 6-phosphate(2-) <=> alpha-D-glucose 6-phosphate(2-)  (intracellular)
   Genes: AFUA_2G09790

2. alpha-D-Glucose 1-phosphate 1,6-phosphomutase (MNXR34277_i), EC 5.4.2.10, 5.4.2.2, 5.4.2.5, 5.4.2.6, 5.4.2.8
   alpha-D-glucose 6-phosphate(2-) <=> alpha-D-glucose 1-phosphate(2-)  (intracellular)
   Genes: AFUA_2G02120 or pgmA [AFUA_3G11830]

3. UTP:alpha-D-glucose-1-phosphate uridylyltransferase (MNXR37123_i), EC 2.7.7.9
   H(+) + diphosphate(3-) + UDP-D-glucose(2-) <=> H(+) + UTP (3-) + alpha-D-glucose 1-phosphate(2-)  (intracellular)
   Genes: ugp1 [AFUA_7G01830]

4. 1,4-alpha-D-Glucan:orthophosphate alpha-D-glucosyltransferase (MNXR59323_i), EC 2.4.1.1
   linear maltodextrin + alpha-D-glucose 1-phosphate(2-) <=> starch + phosphate  (intracellular)
   Genes: glpV [AFUA_1G12920]

5. Dextrin 6-alpha-D-glucanohydrolase (MNXR59321_i), EC 3.2.1.33
   linear maltodextrin + alpha-D-glucose <=> starch + H2O  (intracellular)
   Genes: AFUA_1G02140

6. 1,4-alpha-D-Glucan:1,4-alpha-D-glucan 6-alpha-D-(1,4-alpha-D-glucano)-transferase (MNXR59322_i), EC 2.4.1.18
   linear maltodextrin <=> starch  (intracellular)
   Genes: AFUA_5G10540

7. 1,4-alpha-D-Glucan glucanohydrolase (MNXR14946_i), EC 3.2.1.1
   starch <=> starch + H2O  (intracellular)
   Genes: AFUA_1G15150 or AFUA_2G00710 or AFUA_2G13460 or AFUA_4G10130

8. 1,4-alpha-D-Glucan glucohydrolase (MNXR14893_i), EC 3.2.1.10, 3.2.1.3
   starch + H2O <=> starch + alpha-D-glucose  (intracellular)
   Genes: AFUA_2G00690 or AFUA_3G00610 or AFUA_4G10140

9. ATP:alpha-D-glucose 6-phosphotransferase (MNXR14890_i), EC 2.7.1.1, 2.7.1.2
   H(+) + alpha-D-glucose 6-phosphate(2-) + ADP <=> ATP + alpha-D-glucose  (intracellular)
   Genes: AFUA_2G00450 or AFUA_2G05910 or AFUA_2G16330 or glkA [AFUA_6G02230] or hxkB [AFUA_6G03980] or AFUA_7G04040

10. sucrose alpha-glucohydrolase (MNXR11052_i), EC 3.2.1.20, 3.2.1.21, 3.2.1.22, 3.2.1.26, 3.2.1.48
   sucrose + H2O <=> beta-D-fructofuranose + alpha-D-glucose  (intracellular)
   Genes: agdC [AFUA_1G16250] or AFUA_4G10150 or AFUA_8G07070 or invB [AFUA_2G01240] or AFUA_5G00480 or invA [AFUA_6G05000]

11. D-Glucoside glucohydrolase (MNXR59493_i), EC 3.2.1.21
   H2O + D-glucoside <=> a primary alcohol + alpha-D-glucose  (intracellular)
   Genes: exg12 [AFUA_1G05770] or AFUA_1G14710 or AFUA_1G16400 or exg15 [AFUA_1G17410] or AFUA_3G00230 or AFUA_5G07080 or exg18 [AFUA_5G07190] or exg21 [AFUA_6G03570] or exg20 [AFUA_6G08700] or exg19 [AFUA_6G11910] or AFUA_6G12010 or exg13 [AFUA_7G06140]

12. maltose glucohydrolase (MNXR14508_i), EC 3.2.1.20
   maltose + H2O <=> 2 alpha-D-glucose  (intracellular)
   Genes: agdC [AFUA_1G16250] or AFUA_4G10150 or AFUA_8G07070 or AFUA_1G02140

13. 1,4-alpha-D-Glucan glucohydrolase (MNXR15241_i), EC 3.2.1.58
   H2O + 1,3-beta-D-Glucan <=> 1,3-beta-D-Glucan + alpha-D-glucose  (intracellular)
   Genes: exg1 [AFUA_1G03600] or bgt1 [AFUA_1G11460] or exgO [AFUA_1G14450] or exg9 [AFUA_2G00430] or exg7 [AFUA_3G07520] or exg2 [AFUA_6G09250] or exg5 [AFUA_6G11980] or exg6 [AFUA_6G13270]

14. UDP-glucose:glycogen 4-alpha-D-glucosyltransferase (MNXR59446_i), EC 2.4.1.34
   UDP + 1,3-beta-D-Glucan <=> 1,3-beta-D-Glucan + UDP-D-glucose(2-)  (intracellular)
   Genes: fks1 [AFUA_6G12400]

15. UDP-glucose:NAD+ 6-oxidoreductase (MNXR24865_i), EC 1.1.1.22
   H2O + UDP-D-glucose(2-) + 2 NAD(+) <=> 3 H(+) + 2 NADH(2-) + UDP-alpha-D-glucuronate(3-)  (intracellular)
   Genes: ugd1 [AFUA_1G17020] or ugd2 [AFUA_8G00920]

16. UDPglucose:D-glucose-6-phosphate 1-alpha-D-glucosyltransferase (MNXR59394_i), EC 2.4.1.15
   H(+) + UDP + alpha,alpha-trehalose 6-phosphate(2-) <=> alpha-D-glucose 6-phosphate(2-) + UDP-D-glucose(2-)  (intracellular)
   Genes: tpsB [AFUA_2G04010] or AFUA_2G04020 or orlA [AFUA_3G05650] or tpsC [AFUA_4G03190] or tpsD [AFUA_5G14300] or tpsA [AFUA_6G12950] or AFUA_7G03940

17. Sucrose 6-phosphate fructohydrolase (MNXR57585_i), EC 3.2.1.26, 3.2.1.-
   H2O + Sucrose 6-phosphate <=> beta-D-fructofuranose + alpha-D-glucose 6-phosphate(2-)  (intracellular)
   Genes: invB [AFUA_2G01240] or AFUA_5G00480 or invA [AFUA_6G05000]

18. alpha-D-Glucose 6-phosphate phosphohydrolase (MNXR14892_i), EC 3.1.3.9
   H2O + alpha-D-glucose 6-phosphate(2-) <=> phosphate + alpha-D-glucose  (intracellular)
   Genes: AFUA_2G00450 or AFUA_2G05910 or AFUA_2G16330 or glkA [AFUA_6G02230] or hxkB [AFUA_6G03980] or AFUA_7G04040

19. ATP:D-fructose 6-phosphotransferase (MNXR35952_i), EC 2.7.1.1, 2.7.1.4
   H(+) + ADP + beta-D-fructofuranose 6-phosphate(2-) <=> beta-D-fructofuranose + ATP  (intracellular)
   Genes: AFUA_2G00450 or AFUA_2G05910 or AFUA_2G16330 or glkA [AFUA_6G02230] or hxkB [AFUA_6G03980] or AFUA_7G04040

20. UDP-glucose:glycogen 4-alpha-D-glucosyltransferase (MNXR59130_i), EC 2.4.1.11
   UDP + linear maltodextrin <=> UDP-D-glucose(2-) + linear maltodextrin  (intracellular)
   Genes: AFUA_5G02480

21. 1,4-alpha-D-Glucan:1,4-alpha-D-glucan 4-alpha-D-glycosyltransferase (MNXR59801_i), EC 2.4.1.25
   maltose <=> D-glucopyranose + linear maltodextrin  (intracellular)
   Genes: AFUA_1G02140 or agdC [AFUA_1G16250] or AFUA_4G10150 or AFUA_8G07070

22. alpha,alpha-trehalose glucohydrolase (MNXR5123_i), EC 3.2.1.28
   alpha,alpha-trehalose + H2O <=> 2 D-glucopyranose  (intracellular)
   Genes: nth1 [AFUA_4G13530]

23. alpha,alpha-Trehalose-6-phosphate phosphoglucohydrolase (MNXR55962_i), EC 3.2.1.122, 3.2.1.93
   H2O + alpha,alpha-trehalose 6-phosphate(2-) <=> D-glucopyranose + beta-D-glucose 6-phosphate(2-)  (intracellular)
   Genes: AFUA_3G07380

24. Pectin pectylhydrolase (MNXR35715_i), EC 3.1.1.11
   H2O + a pectin <=> methanol + Pectate  (intracellular)
   Genes: AFUA_3G07650 or pmeA [AFUA_8G06880]

25. Poly(1,4-alpha-D-galacturonate) galacturonohydrolase (MNXR59302_i), EC 3.2.1.15, 3.2.1.67
   H2O + Pectate <=> alpha-D-galacturonate + Pectate  (intracellular)
   Genes: AFUA_1G17220 or pgaB [AFUA_8G01970] or pgaA [AFUA_4G13920] or pgxB [AFUA_8G02630] or AFUA_8G06890

26. Trehalose-6-phosphate phosphohydrolase (MNXR5121_i), EC 3.1.3.12
   H2O + alpha,alpha-trehalose 6-phosphate(2-) <=> alpha,alpha-trehalose + phosphate  (intracellular)
   Genes: AFUA_2G04020 or orlA [AFUA_3G05650] or AFUA_7G03940

27. 1,4-beta-D-Glucan glucohydrolase (MNXR35780_i), EC 3.2.1.21
   H2O + Cellulose <=> beta-D-glucose + Cellulose  (intracellular)
   Genes: exg12 [AFUA_1G05770] or AFUA_1G14710 or AFUA_1G16400 or exg15 [AFUA_1G17410] or AFUA_3G00230 or AFUA_5G07080 or exg18 [AFUA_5G07190] or exg21 [AFUA_6G03570] or exg20 [AFUA_6G08700] or exg19 [AFUA_6G11910] or AFUA_6G12010 or exg13 [AFUA_7G06140]

28. cellobiose glucohydrolase (MNXR14507_i), EC 3.2.1.21
   H2O + cellobiose <=> 2 beta-D-glucose  (intracellular)
   Genes: exg12 [AFUA_1G05770] or AFUA_1G14710 or AFUA_1G16400 or exg15 [AFUA_1G17410] or AFUA_3G00230 or AFUA_5G07080 or exg18 [AFUA_5G07190] or exg21 [AFUA_6G03570] or exg20 [AFUA_6G08700] or exg19 [AFUA_6G11910] or AFUA_6G12010 or exg13 [AFUA_7G06140]

29. 1,4-(1,3;1,4)-beta-D-Glucan 4-glucanohydrolase (MNXR35779_i), EC 3.2.1.4, 3.2.1.91
   H2O + Cellulose <=> cellobiose + Cellulose  (intracellular)
   Genes: egl3 [AFUA_2G09520] or AFUA_3G03870 or AFUA_5G01830 or AFUA_6G01800 or AFUA_6G07480 or egl2 [AFUA_6G11600] or celB [AFUA_7G01540] or AFUA_7G06740

30. D-xylose xylohydrolase (MNXR14817_i), EC 3.2.1.37
   H2O + 1,4-beta-D-Xylan <=> D-xylose + 1,4-beta-D-Xylan  (intracellular)
   Genes: xlnD [AFUA_1G16920] or bxlB [AFUA_3G02090]

31. 2,6-beta-D-Fructan fructanohydrolase (MNXR36197_i), EC 3.2.1.65
   H2O + Levan <=> Levan  (intracellular)
   Genes: AFUA_5G00530

Genes: AFUA_2G09790, AFUA_2G02120, pgmA, AFUA_2G00450, AFUA_2G05910, AFUA_2G16330, glkA, hxkB, AFUA_7G04040, AFUA_1G17220, pgaB, pgaA, pgxB, AFUA_8G06890, ugp1, ugd1, ugd2, AFUA_3G07650, pmeA, exg12, AFUA_1G14710, AFUA_1G16400, exg15, AFUA_3G00230, AFUA_5G07080, exg18, exg21, exg20, exg19, AFUA_6G12010, exg13, xlnD, bxlB, invB, AFUA_5G00480, invA, agdC, AFUA_4G10150, AFUA_8G07070, egl3, AFUA_3G03870, AFUA_5G01830, AFUA_6G01800, AFUA_6G07480, egl2, celB, AFUA_7G06740, fks1, tpsB, AFUA_2G04020, orlA, tpsC, tpsD, tpsA, AFUA_7G03940, AFUA_5G02480, AFUA_1G02140, AFUA_5G10540, nth1, AFUA_3G07380, AFUA_1G15150, AFUA_2G00710, AFUA_2G13460, AFUA_4G10130, AFUA_2G00690, AFUA_3G00610, AFUA_4G10140, glpV, exg1, bgt1, exgO, exg9, exg7, exg2, exg5, exg6, AFUA_5G00530